KBase model GCF_000940805.1: Porphyrin and chlorophyll metabolism
Organism: Gynuella sunshinyii YC6258
36 reactions and 27 genes.
The model file names no subsystems; reactions are grouped by the subsystem or pathway that their identifiers have in BiGG, VMH, KEGG or MetaCyc, so a group may be only a fragment of its pathway.

1. Uroporphyrinogen I carboxy-lyase (rxn03384_c0), EC 4.1.1.37
   4 H+ + UroporphyrinogenI <-> 4 CO2 + CoproporphyrinogenI  (cytosol)
   Genes: YC6258_RS04630

2. S-Adenosyl-L-methionine:precorrin-4 C20-methyltransferase (rxn02775_c0), EC 2.1.1.130
   S-Adenosyl-L-methionine + Precorrin 2 <-> S-Adenosyl-homocysteine + H+ + Precorrin 3A  (cytosol)
   Genes: YC6258_RS00485

3. cobalt-precorrin-4 methyltransferase (rxn04048_c0), EC 2.1.1.133
   S-Adenosyl-L-methionine + Cobalt-precorrin 4 <-> S-Adenosyl-homocysteine + H+ + Cobalt-precorrin 5  (cytosol)
   Genes: YC6258_RS00500

4. S-adenosyl-L-methionine:precorrin-4 C11 methyltransferase (rxn03514_c0), EC 2.1.1.133
   S-Adenosyl-L-methionine + Precorrin 4 <-> S-Adenosyl-homocysteine + H+ + Precorrin 5  (cytosol)
   Genes: YC6258_RS00500

5. S-Adenosyl-L-methionine:precorrin-3B C17-methyltransferase (rxn03513_c0), EC 2.1.1.131
   S-Adenosyl-L-methionine + Precorrin 3B <-> S-Adenosyl-homocysteine + 2 H+ + Precorrin 4  (cytosol)
   Genes: YC6258_RS00495

6. precorrin-3B C17-methyltransferase (rxn04047_c0), EC 2.1.1.131
   S-Adenosyl-L-methionine + Cobalt-precorrin 3 <-> S-Adenosyl-homocysteine + Cobalt-precorrin 4  (cytosol)
   Genes: YC6258_RS00495

7. cobalt-precorrin 5A acylhydrolase (rxn07586_c0), EC 3.7.1.12
   H2O + Cobalt-precorrin 5 <-> Acetaldehyde + Cobalt-precorrin 5B  (cytosol)
   Genes: YC6258_RS00490

8. 5-aminolevulinate hydro-lyase (adding 5-aminolevulinate and cyclizing; porphobilinogen-forming) (rxn00029_c0), EC 4.2.1.24
   2 5-Aminolevulinate -> 2 H2O + H+ + Porphobilinogen  (cytosol)
   Genes: YC6258_RS07050

9. porphobilinogen:(4-[2-carboxyethyl]-3-[carboxymethyl]pyrrol-2-yl)methyltransferase (hydrolysing) (rxn00060_c0), EC 2.5.1.61, 4.3.1.8
   H2O + 4 Porphobilinogen -> 4 NH3 + Hydroxymethylbilane  (cytosol)
   Genes: YC6258_RS06520

10. Hydroxymethylbilane hydro-lyase(cyclizing) (rxn02264_c0), EC 4.2.1.75
   Hydroxymethylbilane <-> H2O + UroporphyrinogenIII  (cytosol)
   Genes: YC6258_RS06515

11. Uroporphyrinogen-III carboxy-lyase (rxn02288_c0), EC 4.1.1.37
   4 H+ + UroporphyrinogenIII <-> 4 CO2 + CoproporphyrinogenIII  (cytosol)
   Genes: YC6258_RS04630

12. coproporphyrinogen-III:S-adenosyl-L-methionine oxidoreductase(decarboxylating) (rxn04704_c0), EC 1.3.98.3, 1.3.99.22
   2 S-Adenosyl-L-methionine + CoproporphyrinogenIII <-> 2 CO2 + 2 L-Methionine + ProtoporphyrinogenIX + 2 5'-Deoxyadenosine  (cytosol)
   Genes: YC6258_RS06740

13. Coproporphyrinogen:oxygen oxidoreductase(decarboxylating) (rxn02303_c0), EC 1.3.3.3
   O2 + 2 H+ + CoproporphyrinogenIII <-> 2 H2O + 2 CO2 + ProtoporphyrinogenIX  (cytosol)
   Genes: YC6258_RS07785

14. L-threonine-O-3-phosphate carboxy-lyase (rxn04385_c0), EC 4.1.1.81
   H+ + L-Threonine phosphate -> CO2 + (R)-1-Aminopropan-2-yl phosphate  (cytosol)
   Genes: YC6258_RS06050

15. adenosylcobyric acid:(R)-1-aminopropan-2-yl phosphate ligase (rxn04384_c0), EC 6.3.1.10
   ATP + (R)-1-Aminopropan-2-yl phosphate + Adenosylcobyric acid <-> ADP + Phosphate + H+ + Adenosyl cobinamide phosphate  (cytosol)
   Genes: YC6258_RS06045

16. Adenosyl cobinamide kinase (rxn03536_c0), EC 2.7.1.156
   ATP + Adenosyl cobinamide <-> ADP + H+ + Adenosyl cobinamide phosphate  (cytosol)
   Genes: YC6258_RS06765

17. Adenosyl cobinamide phosphate guanyltransferase (rxn03537_c0), EC 2.7.7.62
   GTP + Adenosyl cobinamide phosphate <-> PPi + H+ + Adenosylcobinamide-GDP  (cytosol)
   Genes: YC6258_RS06765

18. Adenosylcobalamin 5'-phosphate synthase (rxn03538_c0), EC 2.7.8.26
   alpha-Ribazole + Adenosylcobinamide-GDP <-> H+ + GMP + Calomide  (cytosol)
   Genes: YC6258_RS06775

19. rxn04413 (rxn04413_c0), EC 2.7.1.156
   GTP + Adenosyl cobinamide <-> GDP + H+ + Adenosyl cobinamide phosphate  (cytosol)
   Genes: YC6258_RS06765

20. (S)-4-Amino-5-oxopentanoate 4,5-aminomutase (rxn01629_c0), EC 5.4.3.8
   5-Aminolevulinate <-> L-Glutamate1-semialdehyde  (cytosol)
   Genes: YC6258_RS08600 and YC6258_RS25215

21. L-glutamate-semialdehyde: NADP+ oxidoreductase(L-glutamyl-tRNA(Glu)-forming) (rxn06591_c0), EC 1.2.1.70
   NADPH + H+ + L-Glutamyl-tRNA-Glu <-> NADP + L-Glutamate1-semialdehyde + tRNA-Glu  (cytosol)
   Genes: YC6258_RS19580

22. L-Glutamate:tRNA(Glu) ligase (AMP-forming) (rxn06937_c0), EC 6.1.1.17, 6.1.1.24
   ATP + L-Glutamate + tRNA-Glu -> PPi + AMP + H+ + L-Glutamyl-tRNA-Glu  (cytosol)
   Genes: YC6258_RS13260

23. precorrin-8X methylmutase (rxn04052_c0), EC 5.4.1.2, 5.4.99.60
   2 H+ + Cobalt-precorrin 8 <-> Cobyrinate  (cytosol)
   Genes: YC6258_RS00475

24. cob(II)yrinic acid-a,c-diamide:FMN oxidoreductase (rxn11650_c0), EC 1.16.8.1
   FMNH2 + 2 Cob(II)yrinate diamide <-> FMN + 3 H+ + 2 Cob(I)yrinate diamide  (cytosol)
   Genes: YC6258_RS04885

25. ATP:cob(I)yrinic acid-a,c-diamide Cobeta-adenosyltransferase (rxn03535_c0), EC 2.5.1.17
   ATP + H+ + Cob(I)yrinate diamide <-> Triphosphate + Adenosyl cobyrinate diamide  (cytosol)
   Genes: YC6258_RS11950

26. ATP:cobinamide Cobeta-adenosyltransferase (rxn05029_c0), EC 2.5.1.17
   ATP + H+ + Cobinamide <-> Triphosphate + Adenosyl cobinamide  (cytosol)
   Genes: YC6258_RS11950

27. adenosylcobyric acid:(R)-1-aminopropan-2-ol ligase (ADP-forming) (rxn05054_c0), EC 6.3.1.10
   ATP + 1-Aminopropan-2-ol + Adenosylcobyric acid <-> ADP + Phosphate + H+ + Adenosyl cobinamide  (cytosol)
   Genes: YC6258_RS06045

28. adenosylcobyric acid synthase (glutamine-hydrolysing) (rxn03540_c0), EC 6.3.5.10
   4 H2O + 4 ATP + 4 L-Glutamine + Adenosyl cobyrinate diamide <-> 4 ADP + 4 Phosphate + 4 L-Glutamate + 4 H+ + Adenosylcobyric acid  (cytosol)
   Genes: YC6258_RS11940

29. Nicotinate-nucleotide:dimethylbenzimidazole phospho-D-ribosyltransferase (rxn02897_c0), EC 2.4.2.21
   Nicotinate ribonucleotide + Dimethylbenzimidazole <-> H+ + Niacin + alpha-Ribazole 5'-phosphate  (cytosol)
   Genes: YC6258_RS06770

30. alpha-ribazole 5-phosphate phosphatase (rxn03150_c0), EC 3.1.3.73
   H2O + alpha-Ribazole 5'-phosphate -> Phosphate + alpha-Ribazole  (cytosol)

31. S-Adenosyl-L-methionine:uroporphyrin-III C-methyltransferase (rxn02056_c0), EC 4.99.1.4
   2 H+ + Siroheme <-> Sirohydrochlorin + Fe2+  (cytosol)
   Genes: YC6258_RS16795

32. sirohydrochlorin cobalt-lyase (rxn04045_c0), EC 4.99.1.3
   Co2+ + Sirohydrochlorin <-> 2 H+ + Cobalt-precorrin 2  (cytosol)
   Genes: YC6258_RS00470

33. protoheme ferro-lyase (protoporphyrin-forming) (rxn00224_c0), EC 4.99.1.1
   Protoporphyrin + Fe2+ <-> Heme + 2 H+  (cytosol)
   Genes: YC6258_RS03810

34. protoheme IX farnesyltransferase (rxn08707_c0), EC 2.5.1.-
   H2O + Heme + Farnesyldiphosphate <-> PPi + H+ + hemeO  (cytosol)
   Genes: YC6258_RS03190

35. Precorrin 8X 11,12-methylmutase (rxn03512_c0), EC 5.4.1.2, 5.4.99.61
   3 H+ + Precorrin 8 <-> Hydrogenobyrinate  (cytosol)
   Genes: YC6258_RS00475

36. S-Adenosyl-L-methionine:uroporphyrin-III C-methyltransferase (rxn02774_c0), EC 1.3.1.76
   NAD + Precorrin 2 -> NADH + 2 H+ + Sirohydrochlorin  (cytosol)

Genes: YC6258_RS04630, YC6258_RS00500, YC6258_RS06045, YC6258_RS00485, YC6258_RS06520, YC6258_RS06515, YC6258_RS11950, YC6258_RS13260, YC6258_RS07050, YC6258_RS06050, YC6258_RS06765, YC6258_RS08600, YC6258_RS25215, YC6258_RS11940, YC6258_RS00475, YC6258_RS06740, YC6258_RS03190, YC6258_RS00490, YC6258_RS00470, YC6258_RS04885, YC6258_RS07785, YC6258_RS06775, YC6258_RS00495, YC6258_RS06770, YC6258_RS16795, YC6258_RS19580, YC6258_RS03810